One subsystem of tarmodelspombe (hongzhonglu/AlphaGEM), a genome-scale metabolic model of an organism or community that the file does not name: 20 reactions and 29 genes.

1. citrate to cis-aconitate(3-), cytoplasmic, EC 4.2.1.3
   citrate <=> cis-aconitate + H2O  (cytosol)
   Genes: Q9UT74 or O14289 or O13966
   Evidence: PMID 15975908

2. cis-aconitate(3-) to isocitrate, EC 4.2.1.3
   cis-aconitate + H2O <=> isocitrate  (cytosol)
   Genes: Q9UT74 or O14289 or O13966
   Evidence: PMID 15975908

3. isocitrate dehydrogenase (NADP), EC 1.1.1.42
   isocitrate + NADP(+) <=> 2-oxoglutarate + CO2 + NADPH  (cytosol)
   Genes: O13696 or Q9USP8 or O14104 or P18869 or O14254
   Evidence: PMID 9175438

4. fumarase, cytoplasmic, EC 4.2.1.2
   fumarate + H2O <=> (S)-malate  (cytosol)
   Genes: P40369 or O42889 or O60105 or O94552
   Evidence: PMID 11585823, 20231875

5. malate dehydrogenase, cytoplasmic, EC 1.1.1.37
   (S)-malate + NAD <=> H+ + NADH + oxaloacetate  (cytosol)
   Genes: Q9P7P7 or Q9Y7R8
   Evidence: PMID 11914276

6. isocitrate dehydrogenase (NADP+), peroxisomal, EC 1.1.1.42
   isocitrate + NADP(+) => 2-oxoglutarate + CO2 + NADPH  (compartment p)
   Genes: O13696 or O14104 or Q9USP8 or P18869 or O14254
   Evidence: PMID 9175438

7. malate dehydrogenase, peroxisomal, EC 1.1.1.37
   (S)-malate + NAD <=> H+ + NADH + oxaloacetate  (compartment p)
   Genes: Q9P7P7 or Q9Y7R8
   Evidence: PMID 9175438

8. citrate synthase, peroxisomal, EC 2.3.3.16
   acetyl-CoA + H2O + oxaloacetate => citrate + CoA + H+  (compartment p)
   Genes: Q10306
   Evidence: PMID 10587442

9. cis-aconitate(3-) to isocitrate, EC 4.2.1.3
   cis-aconitate + H2O <=> isocitrate  (mitochondrion)
   Genes: Q9UT74 or O14289 or O13966
   Evidence: PMID 21623372

10. isocitrate dehydrogenase (NAD+), EC 1.1.1.41
   isocitrate + NAD => 2-oxoglutarate + CO2 + NADH  (mitochondrion)
   Genes: (O13696 and O13696) or (O14104 and O13696) or (P18869 and O13696) or (O14254 and Q9USP8) or (O13696 and O14104) or (O13696 and Q9USP8) or (O14104 and O14104) or (Q9USP8 and Q9USP8) or (O14104 and P18869) or (O14104 and Q9USP8) or (P18869 and O14254) or (P18869 and Q9USP8) or (Q9USP8 and O13696) or (O14254 and O13696)
   Evidence: PMID 1644826

11. oxoglutarate dehydrogenase (lipoamide), EC 1.2.4.2, 1.8.1.4, 2.3.1.61
   2-oxoglutarate + H+ + lipoamide => CO2 + S(8)-succinyldihydrolipoamide  (mitochondrion)
   Genes: (O59816 and P78965 and O74378) or (O94681 and P78965 and O74378) or (O59816 and O00087 and O74378) or (O94681 and O00087 and O74378)
   Evidence: PMID 10224250

12. oxoglutarate dehydrogenase (dihydrolipoamide S-succinyltransferase), EC 1.2.4.2, 1.8.1.4, 2.3.1.61
   CoA + S(8)-succinyldihydrolipoamide => dihydrolipoamide + succinyl-CoA  (mitochondrion)
   Genes: (O59816 and P78965 and O74378) or (O94681 and P78965 and O74378) or (O59816 and O00087 and O74378) or (O94681 and O00087 and O74378)
   Evidence: PMID 2178788

13. succinate-CoA ligase (ADP-forming), EC 6.2.1.5
   ADP + phosphate + succinyl-CoA => ATP + CoA + succinate  (mitochondrion)
   Genes: (O94415 and Q9P7W3) or (O94415 and O13750) or (O13907 and Q9P7W3) or (O13907 and O13750)
   Evidence: PMID 9874242

14. fumarate reductase, EC 1.3.1.6
   FADH2 + fumarate <=> FAD + H+ + succinate  (mitochondrion)
   Genes: O13755
   Evidence: PMID 22672422, 8946166, 9587404
   Note: model.S(606,350) curated (PR #222)

15. succinate dehydrogenase (ubiquinone-6), EC 1.3.5.1
   succinate + ubiquinone-6 <=> fumarate + ubiquinol-6  (mitochondrion)
   Genes: (Q9P7X0 and O74882 and Q9UTJ7 and P21911) or (Q9P7X0 and Q9UTJ7 and O74882 and P21911)
   Evidence: PMID 9929002

16. fumarase, EC 4.2.1.2
   fumarate + H2O <=> (S)-malate  (mitochondrion)
   Genes: P40369 or O42889 or O60105 or O94552
   Evidence: PMID 9627400

17. malate dehydrogenase, EC 1.1.1.37
   (S)-malate + NAD <=> H+ + NADH + oxaloacetate  (mitochondrion)
   Genes: Q9P7P7 or Q9Y7R8
   Evidence: PMID 9175438

18. citrate synthase, EC 2.3.3.1
   acetyl-CoA + H2O + oxaloacetate => citrate + CoA + H+  (mitochondrion)
   Genes: Q10306
   Evidence: PMID 9140965

19. citrate to cis-aconitate(3-), EC 4.2.1.3
   citrate <=> cis-aconitate + H2O  (mitochondrion)
   Genes: Q9UT74 or O14289 or O13966
   Evidence: PMID 21623372

20. isocitrate dehydrogenase, EC 1.1.1.42
   isocitrate + NADP(+) => 2-oxoglutarate + CO2 + NADPH  (mitochondrion)
   Genes: O13696 or Q9USP8 or O14104 or P18869 or O14254
   Evidence: PMID 1989987, 8099357

Genes: Q9UT74, O14289, O13966, Q10306, P40369, O42889, O60105, O94552, O13755, O13696, O14104, P18869, O14254, Q9USP8, Q9P7P7, Q9Y7R8, O59816, P78965, O74378, O94681, O00087, Q9P7X0, O74882, Q9UTJ7, P21911, O94415, Q9P7W3, O13750, O13907

Subsystem: Citrate cycle (TCA cycle)